One subsystem of EMBL GEMs Clostridium cocleatum DSM 1551, a genome-scale metabolic model of Clostridium cocleatum DSM 1551: 7 reactions and 12 genes.
The model file names no subsystems; reactions are grouped by the subsystem or pathway that their identifiers have in BiGG, VMH, KEGG or MetaCyc, so a group may be only a fragment of its pathway.

1. Alanine racemase, EC 5.1.1.1
   L-Alanine ⇌ D-Alanine  (cytosol)
   Genes: vanT or alr

2. L-alanine transaminase, EC 2.6.1.2
   2-Oxoglutarate + L-Alanine ⇌ L-Glutamate + Pyruvate  (cytosol)
   Genes: BMW96_RS01340 or BMW96_RS10960

3. Aspartate transaminase, EC 2.6.1.1
   2-Oxoglutarate + L-Aspartate ⇌ L-Glutamate + Oxaloacetate  (cytosol)
   Genes: BMW96_RS06470 or BMW96_RS10960 or BMW96_RS11390

4. L-asparaginase, EC 3.5.1.38
   L-Asparagine + H2O → L-Aspartate + Ammonium  (periplasm)
   Genes: BMW96_RS12950

5. L-asparaginase, EC 3.5.1.38
   L-Asparagine + H2O → L-Aspartate + Ammonium  (cytosol)
   Genes: BMW96_RS12845 or BMW96_RS12950

6. Asparagine synthase (glutamine-hydrolysing), EC 6.3.5.4
   L-Aspartate + ATP + L-Glutamine + H2O → AMP + L-Asparagine + L-Glutamate + H+ + Diphosphate  (cytosol)
   Genes: asnB or WP_092353084.1 or asnB or WP_092353704.1

7. Asparagine synthetase, EC 6.3.1.1
   L-Aspartate + ATP + Ammonium → AMP + L-Asparagine + H+ + Diphosphate  (cytosol)
   Genes: asnA or BMW96_RS12950

Subsystem: Alanine and Aspartate Metabolism